AGORA2 Cutibacterium acnes HL087PA2: Drug metabolism
Organism: Cutibacterium acnes HL087PA2
171 reactions and 2 genes.

- 1-hydroxy S-ibuprofen-glucuronide + Water → 1-hydroxy S-ibuprofen + D-glucuronate + proton in the cytosol. 1-hydroxy S-ibuprofen beta-glucuronidase, encoded by 765082.3.1734_56.peg.
- 1-OH-midazolam-glucuronide + Water → 1-OH-midazolam + D-glucuronate in the cytosol. 1-OH-midazolam-glucuronide beta-glucuronidase, encoded by 765082.3.1734_56.peg.
- 2-hydroxy-atorvastatin-acyl-glucuronide + Water → 2-hydroxy-atorvastatin-acid / ortho-hydroxy-atorvastatin acid + D-glucuronate + proton in the cytosol. 2-hydroxy-atorvastatin-acyl-glucuronide beta-glucuronidase, encoded by 765082.3.1734_56.peg.
- 2-hydroxy-atorvastatin-lactone-glucuronide + Water → 2-hydroxy-atorvastatin-lactone / ortho-hydroxy-atorvastatin lactone + D-glucuronate in the cytosol. 2-hydroxy-atorvastatin-lactone-glucuronide beta-glucuronidase, encoded by 765082.3.1734_56.peg.
- 2-hydroxy S-ibuprofen-glucuronide + Water → 2-hydroxy-S-ibuprofen + D-glucuronate + proton in the cytosol. 2-hydroxy-S-ibuprofen beta-glucuronidase, encoded by 765082.3.1734_56.peg.
- 2-Hydroxy Carbamazepine Glucuronide + Water → 2-Hydroxycarbamazepine + D-glucuronate in the cytosol. 2-Hydroxy Carbamazepine Glucuronide beta-glucuronidase, encoded by 765082.3.1734_56.peg.
- 2-Hydroxymetronidazole Glucuronide + Water → 2-Hydroxymetronidazole + D-glucuronate in the cytosol. 2-Hydroxymetronidazole Glucuronide beta-glucuronidase, encoded by 765082.3.1734_56.peg.
- 3-hydroxy S-ibuprofen-glucuronide + Water → 3-hydroxy S-ibuprofen + D-glucuronate + proton in the cytosol. 3-hydroxy S-ibuprofen beta-glucuronidase, encoded by 765082.3.1734_56.peg.
- 3-Hydroxy Carbamazepine Glucuronide + Water → 3-Hydroxycarbamazepine + D-glucuronate in the cytosol. 3-Hydroxy Carbamazepine Glucuronide beta-glucuronidase, encoded by 765082.3.1734_56.peg.
- 3-Hydroxydesloratadine Glucuronide + Water → 3-Hydroxydesloratadine + D-glucuronate in the cytosol. 3-Hydroxydesloratadine Glucuronide beta-glucuronidase, encoded by 765082.3.1734_56.peg.
- 3-Hydroxy N-Desethylamiodarone Glucuronide (3-Hydroxy_MDEA_Glc) (M15) + Water → 3-Hydroxy N-Desethylamiodarone (3-Hydroxy_MDEA) (M8) + D-glucuronate in the cytosol. 3-Hydroxy N-Desethylamiodarone Glucuronide (3-Hydroxy_MDEA_Glc) (M15) beta-glucuronidase, encoded by 765082.3.1734_56.peg.
- 3-Hydroxymorphinan O-Glucuronide + Water → 3-Hydroxymorphinan + D-glucuronate in the cytosol. 3-Hydroxymorphinan O-Glucuronide beta-glucuronidase, encoded by 765082.3.1734_56.peg.
- 4-Dehydroxytempol 1-O-Glucuronide + Water → 4-Dehydroxytempol + D-glucuronate + proton in the cytosol. 4-Dehydroxytempol 1-O-Glucuronide beta-glucuronidase, encoded by 765082.3.1734_56.peg.
- 4-OH-midazolam-glucuronide + Water → 4-OH-midazolam + D-glucuronate in the cytosol. 4-OH-midazolam-glucuronide beta-glucuronidase, encoded by 765082.3.1734_56.peg.
- 4-Hydroxydiclofenac Glucuronide + Water → 4-Hydroxydiclofenac + D-glucuronate + proton in the cytosol. 4-Hydroxydiclofenac Glucuronide beta-glucuronidase, encoded by 765082.3.1734_56.peg.
- 4-Hydroxybenzyl Ketoprofen Glucuronide + Water → 4-Hydroxybenzyl Ketoprofen + D-glucuronate + proton in the cytosol. 4-Hydroxybenzyl Ketoprofen Glucuronide beta-glucuronidase, encoded by 765082.3.1734_56.peg.
- 4-Hydroxy Levamisole Glucuronide + Water → 4-Hydroxy Levamisole (M1) + D-glucuronate in the cytosol. 4-Hydroxy Levamisole Glucuronide beta-glucuronidase, encoded by 765082.3.1734_56.peg.
- 4-Hydroxymethamphetamine Glucuronide + Water → 4-Hydroxymethamphetamine + D-glucuronate + proton in the cytosol. 4-Hydroxymethamphetamine Glucuronide beta-glucuronidase, encoded by 765082.3.1734_56.peg.
- 4-Hydroxypropranolol Glucuronide + Water → 4-Hydroxypropanolol + D-glucuronate in the cytosol. 4-Hydroxypropranolol Glucuronide beta-glucuronidase, encoded by 765082.3.1734_56.peg.
- 4-Hydroxy Triazolam Glucuronide + Water → 4-Hydroxytriazolam + D-glucuronate in the cytosol. 4-Hydroxy Triazolam Glucuronide beta-glucuronidase, encoded by 765082.3.1734_56.peg.
- 4-Hydroxyvoriconazole Glucuronide + Water → 4-Hydroxyvoriconazole + D-glucuronate + proton in the cytosol. 4-Hydroxyvoriconazole Glucuronide beta-glucuronidase, encoded by 765082.3.1734_56.peg.
- 5-hydroxy-fluvastatin-glucuronide + Water → 5-hydroxy-fluvastatin + D-glucuronate in the cytosol. 5-hydroxy-fluvastatin-glucuronide beta-glucuronidase, encoded by 765082.3.1734_56.peg.
- 5-Hydroxy-Sulfapyridine-O-Glucuronide + Water → 5-Hydroxy-Sulfapyridine + D-glucuronate + proton in the cytosol. 5-Hydroxy-Sulfapyridine-O-Glucuronide beta-glucuronidase, encoded by 765082.3.1734_56.peg.
- 6-beta-OH-gliclazide-glucuronide + Water → 6-beta-OH-gliclazide + D-glucuronate in the cytosol. 6-beta-OH-gliclazide-glucuronide beta-glucuronidase, encoded by 765082.3.1734_56.peg.
- 6-hydroxy-fluvastatin-glucuronide + Water → 6-hydroxy-fluvastatin + D-glucuronate in the cytosol. 6-hydroxy-fluvastatin-glucuronide beta-glucuronidase, encoded by 765082.3.1734_56.peg.
- 7-beta-OH-gliclazide-glucuronide + Water → 7-beta-OH-gliclazide + D-glucuronate in the cytosol. 7-beta-OH-gliclazide beta-glucuronidase, encoded by 765082.3.1734_56.peg.
- 7-hydroxy-Efavirenz Glucuronide + Water → 7-hydroxy-Efavirenz + D-glucuronate + proton in the cytosol. 7-hydroxy-Efavirenz Glucuronide beta-glucuronidase, encoded by 765082.3.1734_56.peg.
- 8,14-Dihydroxyefavirenz Glucuronide + Water → 8,14-Dihydroxyefavirenz + D-glucuronate + proton in the cytosol. 8 14-Dihydroxyefavirenz Glucuronide beta-glucuronidase, encoded by 765082.3.1734_56.peg.
- 8-hydroxy-Efavirenz Glucuronide + Water → 8-hydroxy-Efavirenz + D-glucuronate + proton in the cytosol. 8-hydroxy-Efavirenz Glucuronide beta-glucuronidase, encoded by 765082.3.1734_56.peg.
- Acetaminophen glucuronide + Water → acetaminophen/ paracetamol + D-glucuronate in the cytosol. Acetaminophen glucuronide beta-glucuronidase, encoded by 765082.3.1734_56.peg.
- Acetaminophen Glucuronide + Water → acetaminophen/ paracetamol + D-glucuronate in the cytosol. Acetaminophen Glucuronide beta-glucuronidase, encoded by 765082.3.1734_56.peg.
- Acetyl 4-Aminobenzoylglycine Glucuronide + Water → Acetyl 4-Aminobenzoylglycine + D-glucuronate in the cytosol. Acetyl 4-Aminobenzoylglycine Glucuronide beta-glucuronidase, encoded by 765082.3.1734_56.peg.
- 4-Hydroxyalprazolam Glucuronide + Water → 4-Hydroxyalprazolam + D-glucuronate in the cytosol. 4-Hydroxyalprazolam Glucuronide beta-glucuronidase, encoded by 765082.3.1734_56.peg.
- Alpha-Hydroxyalprazolam Glucuronide + Water → Alpha-Hydroxyalprazolam + D-glucuronate in the cytosol. Alpha-Hydroxyalprazolam Glucuronide beta-glucuronidase, encoded by 765082.3.1734_56.peg.
- Desmethylalfentanil Glucuronide (AM14 Glucuronide) + Water → Desmethylalfentanil (AM14) + D-glucuronate + proton in the cytosol. Desmethylalfentanil Glucuronide (AM14 Glucuronide) beta-glucuronidase, encoded by 765082.3.1734_56.peg.
- AM1c-glucuronide (cyclosporine) + Water → AM1c (cyclosporine) + D-glucuronate in the cytosol. AM1c-glucuronide (cyclosporine) beta-glucuronidase, encoded by 765082.3.1734_56.peg.
- N-(4-Hydroxyphenyl)Propanamide Glucuronide (AM5 Glucuronide) + Water → N-(4-Hydroxyphenyl)Propanamide (AM5) + D-glucuronate + proton in the cytosol. N-(4-Hydroxyphenyl)Propanamide Glucuronide (AM5 Glucuronide) beta-glucuronidase, encoded by 765082.3.1734_56.peg.
- Desmethylnoralfentanil Glucuronide (AM6 Glucuronide) + Water → Desmethylnoralfentanil (AM6) + D-glucuronate + proton in the cytosol. Desmethylnoralfentanil Glucuronide (AM6 Glucuronide) beta-glucuronidase, encoded by 765082.3.1734_56.peg.
- Carboxylamiodarone Glucuronide (M19) + Water → Carboxylamiodarone (M12) + D-glucuronate + proton in the cytosol. Carboxylamiodarone Glucuronide (M19) beta-glucuronidase, encoded by 765082.3.1734_56.peg.
- Amiodarone Glucuronide (M16) + Water → Amiodarone + D-glucuronate + proton in the cytosol. Amiodarone Glucuronide (M16) beta-glucuronidase, encoded by 765082.3.1734_56.peg.
- Amantadine M6 Glucuronide + Water → Oxidation Product Of M3 M6 + D-glucuronate in the cytosol. Amantadine M6 Glucuronide beta-glucuronidase, encoded by 765082.3.1734_56.peg.
- 4-Aminobenzoylglycine Glucuronide + Water → 4-Aminobenzoylglycine + D-glucuronate in the cytosol. 4-Aminobenzoylglycine Glucuronide beta-glucuronidase, encoded by 765082.3.1734_56.peg.
- atorvastatin-acyl-glucuronide / G2 → atorvastatin-lactone + D-glucuronate in the cytosol. atorvastatin-acyl-glucuronide / G2 beta-glucuronidase, encoded by 765082.3.1734_56.peg.
- atorvastatin-ether-glucuronide -G1 + 2 Water → atorvastatin-acid + 2 D-glucuronate in the cytosol. atorvastatin-ether-glucuronide -G1 beta-glucuronidase, encoded by 765082.3.1734_56.peg.
- atorvastatin-lactone-ether-glucuronide / G3 + Water → atorvastatin-lactone + D-glucuronate in the cytosol. atorvastatin-lactone-ether-glucuronide / G3 beta-glucuronidase, encoded by 765082.3.1734_56.peg.
- Bis-(P-Hydroxy-Phenyl)-Pyridyl-2-Methane Glucuronide + Water → (Bis-(P-Hydroxyphenyl)-Pyridyl-2-Methane + D-glucuronate + proton in the cytosol. Bis-(P-Hydroxy-Phenyl)-Pyridyl-2-Methane Glucuronide beta-glucuronidase, encoded by 765082.3.1734_56.peg.
- BILR M10 + Water → BILR 355 + D-glucuronate + proton in the cytosol. BILR M10 beta-glucuronidase, encoded by 765082.3.1734_56.peg.
- BILR M12 + Water → BILR M7 + D-glucuronate + proton in the cytosol. BILR M12 beta-glucuronidase, encoded by 765082.3.1734_56.peg.
- BILR M15 + Water → BILR M14 + D-glucuronate + proton in the cytosol. BILR M15 beta-glucuronidase, encoded by 765082.3.1734_56.peg.
- BILR M16 + Water → BILR 355 + D-glucuronate + proton in the cytosol. BILR M16 beta-glucuronidase, encoded by 765082.3.1734_56.peg.
- Bosentan Glucuronide + Water → Bosentan + D-glucuronate + proton in the cytosol. Bosentan Glucuronide beta-glucuronidase, encoded by 765082.3.1734_56.peg.
- Benzoic Acid Glucuronide + Water → benzoate + D-glucuronate + proton in the cytosol. Benzoic Acid Glucuronide beta-glucuronidase, encoded by 765082.3.1734_56.peg.
- S-carboxy ibuprofen glucuronide + Water → S-carboxy ibuprofen + D-glucuronate + proton in the cytosol. S-carboxy ibuprofen beta-glucuronidase, encoded by 765082.3.1734_56.peg.
- Carbamazepine Glucuronide + Water → Carbamazepine + D-glucuronate in the cytosol. Carbamazepine Glucuronide beta-glucuronidase, encoded by 765082.3.1734_56.peg.
- CD6168 Glucuronide + Water → CD6168 + D-glucuronate + 2 proton in the cytosol. CD6168 Glucuronide beta-glucuronidase, encoded by 765082.3.1734_56.peg.
- Chloramphenicol 3-Glucuronide + Water → Chloramphenicol + D-glucuronate in the cytosol. Chloramphenicol 3-Glucuronide beta-glucuronidase, encoded by 765082.3.1734_56.peg.
- Carboxycelecoxib Glucuronide + Water → Carboxycelecoxib + D-glucuronate + proton in the cytosol. Carboxycelecoxib Glucuronide beta-glucuronidase, encoded by 765082.3.1734_56.peg.
- Celecoxib Glucuronide + Water → Celecoxib + D-glucuronate in the cytosol. Celecoxib Glucuronide beta-glucuronidase, encoded by 765082.3.1734_56.peg.
- Clopidogrel Acyl-Beta-D-Glucuronide + Water → Clopidogrel Carboxylic Acid + D-glucuronate in the cytosol. Clopidogrel Acyl-Beta-D-Glucuronide beta-glucuronidase, encoded by 765082.3.1734_56.peg.
- cerivastatin-M1-glucuronide + Water → cerivastatin-M1 + D-glucuronate in the cytosol. cerivastatin-M1-glucuronide beta-glucuronidase, encoded by 765082.3.1734_56.peg.
- cerivastatin-M23-glucuronide + Water → cerivastatin-M23 + D-glucuronate in the cytosol. cerivastatin-M23-glucuronide beta-glucuronidase, encoded by 765082.3.1734_56.peg.
- Deaminated Amiodarone Glucuronide (M14) + Water → Deaminated Amiodarone (M5) + D-glucuronate in the cytosol. Deaminated Amiodarone Glucuronide (M14) beta-glucuronidase, encoded by 765082.3.1734_56.peg.
- Diclofenac Acyl Glucuronide + Water → Diclofenac + D-glucuronate + proton in the cytosol. Diclofenac Acyl Glucuronide beta-glucuronidase, encoded by 765082.3.1734_56.peg.
- Di-N-Desethylamiodarone Glucuronide Conjugate (DDEA_Glc) + Water → Di-N-Desethylamiodarone (DDEA) + D-glucuronate in the cytosol. Di-N-Desethylamiodarone Glucuronide Conjugate (DDEA_Glc) beta-glucuronidase, encoded by 765082.3.1734_56.peg.
- Desmethylastemozole Glucuronide + Water → Desmethylastemizole + D-glucuronate in the cytosol. Desmethylastemozole Glucuronide beta-glucuronidase, encoded by 765082.3.1734_56.peg.
- Gemcitabine + Water + proton → 2,2-Difluorodeoxyuridine + Ammonium in the cytosol. Cytidine Deaminase (Gemcitabine), encoded by 765082.3.15.peg.
- Digoxin 16-Glucuronide + Water → Digoxin + D-glucuronate + proton in the cytosol. Digoxin 16-Glucuronide beta-glucuronidase, encoded by 765082.3.1734_56.peg.
- Deleobuvir Glucuronide + Water → Deleobuvir + D-glucuronate + 2 proton in the cytosol. Deleobuvir Glucuronide beta-glucuronidase, encoded by 765082.3.1734_56.peg.
- Donepezil Metabolite M11 + Water → 6-O-Desmethyldonepezil + D-glucuronate in the cytosol. Donepezil Metabolite M11 beta-glucuronidase, encoded by 765082.3.1734_56.peg.
- Donepezil Metabolite M12 + Water → 5-O-Desmethyl Donepezil + D-glucuronate in the cytosol. Donepezil Metabolite M12 beta-glucuronidase, encoded by 765082.3.1734_56.peg.
- Donepezil Metabolite M13 + Water → Donepezil Metabolite M9 + D-glucuronate in the cytosol. Donepezil Metabolite M13 beta-glucuronidase, encoded by 765082.3.1734_56.peg.
- Donepezil Metabolite M14 + Water → Donepezil Metabolite M9 + D-glucuronate in the cytosol. Donepezil Metabolite M14 beta-glucuronidase, encoded by 765082.3.1734_56.peg.
- Etravarine Dihydroxylated Glucuronide + Water → Etravarine Dihydroxylated (M4, M5, M6) + D-glucuronate + proton in the cytosol. Etravarine Dihydroxylated Glucuronide beta-glucuronidase, encoded by 765082.3.1734_56.peg.
- Dihydroxyvoriconazole Glucuronide + Water → Dihydroxyvoriconazole + D-glucuronate + proton in the cytosol. Dihydroxyvoriconazole Glucuronide beta-glucuronidase, encoded by 765082.3.1734_56.peg.
- Dextrorphan O-Glucuronide + Water → Dextrorphan + D-glucuronate + proton in the cytosol. Dextrorphan O-Glucuronide beta-glucuronidase, encoded by 765082.3.1734_56.peg.
- Efavirenz Glucuronide + Water → Efavirenz + D-glucuronate + proton in the cytosol. Efavirenz Glucuronide beta-glucuronidase, encoded by 765082.3.1734_56.peg.
- Eltrombopag Glucuronide (M2) + Water → Eltrombopag + D-glucuronate + proton in the cytosol. Eltrombopag Glucuronide (M2) beta-glucuronidase, encoded by 765082.3.1734_56.peg.
- Eltrombopag M4 (Glucuronide Conjugate) + Water → D-glucuronate + proton + Sb_Y (Intermediate Of M4) in the cytosol. Eltrombopag M4 (Glucuronide Conjugate) beta-glucuronidase, encoded by 765082.3.1734_56.peg.
- 17beta-estradiol 3-glucosiduronic acid + Water → Estradiol c + D-glucuronate + proton in the cytosol. Estradiol-17-glucuronide beta-glucuronidase, encoded by 765082.3.1734_56.peg.
- 16-Glucuronide-estriol + Water → Estriol c + D-glucuronate + proton in the cytosol. Estriol-16-glucuronide beta-glucuronidase, encoded by 765082.3.1734_56.peg.
- estrone 3-glucosiduronic acid + Water → Estrone cytosol + D-glucuronate + proton in the cytosol. Estrone-3-glucuronide beta-glucuronidase, encoded by 765082.3.1734_56.peg.
- Ezetimibe Glucuronide + Water → Ezetimibe + D-glucuronate in the cytosol. Ezetimibe Glucuronide beta-glucuronidase, encoded by 765082.3.1734_56.peg.
- fluvstatin-glucuronide + Water → fluvastatin + D-glucuronate in the cytosol. fluvstatin-glucuronide beta-glucuronidase, encoded by 765082.3.1734_56.peg.
- des-isopropyl-dihydro-fluvastatin-tetranor-glucuronide + Water → des-isopropyl-dihydro-fluvastatin-tetranor + D-glucuronate in the cytosol. des-isopropyl-dihydro-fluvastatin-tetranor-glucuronide beta-glucuronidase, encoded by 765082.3.1734_56.peg.
- Galantamine Glucuronide + Water → D-glucuronate + Galantamine in the cytosol. Galantamine Glucuronide beta-glucuronidase, encoded by 765082.3.1734_56.peg.
- Gemfibrozil 1-O-Beta-Glucuronide + Water → D-glucuronate + Gemfibrozil + proton in the cytosol. Gemfibrozil 1-O-Beta-Glucuronide beta-glucuronidase, encoded by 765082.3.1734_56.peg.
- M3 Glucuronide + Water → D-glucuronate + Gemfibrozil M3 (Benzoic Acid Metabolite) + proton in the cytosol. M3 Glucuronide beta-glucuronidase, encoded by 765082.3.1734_56.peg.
- M2 Glucuronide + Water → D-glucuronate + Gemfibrozil M2 (Benzyl Alcohol Metabolite) + proton in the cytosol. M2 Glucuronide beta-glucuronidase, encoded by 765082.3.1734_56.peg.
- M1 Glucuronide + Water → D-glucuronate + Gemfibrozil M1 (4-Ring Hydroxylated Metabolite) + proton in the cytosol. M1 Glucuronide beta-glucuronidase, encoded by 765082.3.1734_56.peg.
- glucuronide-thiomethyl-acetaminophen conjugate + Water → D-glucuronate + thiomethyl-conjugate-acetaminophen in the cytosol. glucuronide-thiomethyl-acetaminophen conjugate beta-glucuronidase, encoded by 765082.3.1734_56.peg.
- Water + Hesperetin 3,7-Diglucuronide → D-glucuronate + Hesperetin 7-O-Glucuronide (Aglycone Of Hesperidin) in the cytosol. Hesperetin 3 7-Diglucuronide beta-glucuronidase, encoded by 765082.3.1734_56.peg.
- Water + Hesperetin 7-O-Glucuronide (Aglycone Of Hesperidin) → D-glucuronate + Hesperetin in the cytosol. Hesperetin 7-O-Glucuronide (Aglycone Of Hesperidin) beta-glucuronidase, encoded by 765082.3.1734_56.peg.
- Water + Hesperetin 3,7-Diglucuronide → D-glucuronate + Hesperetin 3-O-Glucuronide (Aglycone Of Hesperidin) in the cytosol. Hesperetin 3 7-Diglucuronide beta-glucuronidase, encoded by 765082.3.1734_56.peg.
- Water + Hesperetin 3-O-Glucuronide (Aglycone Of Hesperidin) → D-glucuronate + Hesperetin in the cytosol. Hesperetin 3-O-Glucuronide (Aglycone Of Hesperidin) beta-glucuronidase, encoded by 765082.3.1734_56.peg.
- Water + Hesperetin 3-O-Glucuronide 7-Sulfate → D-glucuronate + proton + Hesperetin 7-O-Sulfate in the cytosol. Hesperetin 3-O-Glucuronide 7-Sulfate beta-glucuronidase, encoded by 765082.3.1734_56.peg.
- Water + Hesperetin 7-O-Glucuronide 3-Sulfate → D-glucuronate + proton + Hesperetin 3-O-Sulfate in the cytosol. Hesperetin 7-O-Glucuronide 3-Sulfate beta-glucuronidase, encoded by 765082.3.1734_56.peg.
- Water + ibuprofen acyl glucuronide → D-glucuronate + proton + ibuprofen-S in the cytosol. ibuprofen acyl glucuronide beta-glucuronidase, encoded by 765082.3.1734_56.peg.
- Water + Indomethacin Glucuronide → D-glucuronate + proton + Indomethacin in the cytosol. Indomethacin Glucuronide beta-glucuronidase, encoded by 765082.3.1734_56.peg.
- Water + Indanyl Glucuronide M1 → D-glucuronate + proton + Indinavir in the cytosol. Indanyl Glucuronide M1 beta-glucuronidase, encoded by 765082.3.1734_56.peg.
- Water + Isosorbide 5-Mononitrate 2-Beta-D-Glucuronide → D-glucuronate + Isosorbide 5-Mononitrate in the cytosol. Isosorbide 5-Mononitrate 2-Beta-D-Glucuronide beta-glucuronidase, encoded by 765082.3.1734_56.peg.
- Water + Ketoprofen Glucuronide → D-glucuronate + proton + Ketoprofen (2-(3-Benzoylphenyl)Propionic Acid) in the cytosol. Ketoprofen Glucuronide beta-glucuronidase, encoded by 765082.3.1734_56.peg.
- Water + Losartan-N1-glucuronide → D-glucuronate + proton + Losartan in the cytosol. Losartan-N1-glucuronide beta-glucuronidase, encoded by 765082.3.1734_56.peg.
- Water + Losartan-M4 (glucuronide derivative) → D-glucuronate + proton + Losartan-E3174/ losartan-M6 in the cytosol. Losartan-M4 (glucuronide derivative) beta-glucuronidase, encoded by 765082.3.1734_56.peg.
- Water + Losartan-N2-glucuronide / Losartan-M7 → D-glucuronate + proton + Losartan in the cytosol. Losartan-N2-glucuronide / Losartan-M7 beta-glucuronidase, encoded by 765082.3.1734_56.peg.
- Water + Midazolam-Glucuronide → D-glucuronate + proton + Midazolam in the cytosol. Midazolam-glucuronide beta-glucuronidase, encoded by 765082.3.1734_56.peg.
- Water + Midazolam Glucuronide → D-glucuronate + Midazolam in the cytosol. Midazolam Glucuronide beta-glucuronidase, encoded by 765082.3.1734_56.peg.
- Water + Misonidazole Glucuronide → D-glucuronate + Misonidazole in the cytosol. Misonidazole Glucuronide beta-glucuronidase, encoded by 765082.3.1734_56.peg.
- Water + Morphine 3-Glucuronide → D-glucuronate + proton + Morphine in the cytosol. Morphine 3-Glucuronide beta-glucuronidase, encoded by 765082.3.1734_56.peg.
- Water + Morphine 6-Glucuronide → D-glucuronate + proton + Morphine in the cytosol. Morphine 6-Glucuronide beta-glucuronidase, encoded by 765082.3.1734_56.peg.
- Water + Metronidazole Beta-D-Glucuronide → D-glucuronate + Metronidazole in the cytosol. Metronidazole Beta-D-Glucuronide beta-glucuronidase, encoded by 765082.3.1734_56.peg.
- Water + Nisoldipine (M5) Glucuronide → D-glucuronate + proton + Nisoldipine (M5) in the cytosol. Nisoldipine (M5) Glucuronide beta-glucuronidase, encoded by 765082.3.1734_56.peg.
- Water + proton + Norverapamil Glucuronide → D-glucuronate + Norverapamil in the cytosol. Norverapamil Glucuronide beta-glucuronidase, encoded by 765082.3.1734_56.peg.
- N-Hydroxylated Phenacetin Glucuronide + Water → N-Hydroxylated Phenacetin + D-glucuronate in the cytosol. N-Hydroxylated Phenacetin Glucuronide beta-glucuronidase, encoded by 765082.3.1734_56.peg.
- Water + O-Desmethylepigalantamine Glucuronide → D-glucuronate + O-Desmethylepigalantamine in the cytosol. O-Desmethylepigalantamine Glucuronide beta-glucuronidase, encoded by 765082.3.1734_56.peg.
- Water + O-Desmethylgalantamine Glucuronide → D-glucuronate + O-Desmethylgalantamine in the cytosol. O-Desmethylgalantamine Glucuronide beta-glucuronidase, encoded by 765082.3.1734_56.peg.
- Water + Etravarine Monohydroxylated Glucuronide (M7) → D-glucuronate + proton + Etravarine Monohydroxylated (M1, M2, M3) in the cytosol. Etravarine Monohydroxylated Glucuronide (M7) beta-glucuronidase, encoded by 765082.3.1734_56.peg.
- Water + Phenobarbital O-Glucuronide → D-glucuronate + P-Hydroxyphenobarbital in the cytosol. Phenobarbital O-Glucuronide beta-glucuronidase, encoded by 765082.3.1734_56.peg.
- Water + 3-(3-Hydroxyphenyl)Propionate Glucuronide → D-glucuronate + p-hydroxyphenylpropionic acid in the cytosol. 3-(3-Hydroxyphenyl)Propionate Glucuronide beta-glucuronidase, encoded by 765082.3.1734_56.peg.
- Water + Phenacetin Glucuronide → N-Hydroxylated Phenacetin + D-glucuronate in the cytosol. Phenacetin Glucuronide beta-glucuronidase, encoded by 765082.3.1734_56.peg.
- Water + Probenecid Acyl Beta-D-Glucuronide → D-glucuronate + proton + Probenecid in the cytosol. Probenecid Acyl Beta-D-Glucuronide beta-glucuronidase, encoded by 765082.3.1734_56.peg.
- Water + Prontosil Glucuronide → D-glucuronate + Prontosil in the cytosol. Prontosil Glucuronide beta-glucuronidase, encoded by 765082.3.1734_56.peg.
- Water + Propranolol Glucuronide → D-glucuronate + Propranolol in the cytosol. Propranolol Glucuronide beta-glucuronidase, encoded by 765082.3.1734_56.peg.
- Water + Paroxetine Mii Glucuronide → D-glucuronate + proton + Paroxetine Mii in the cytosol. Paroxetine Mii Glucuronide beta-glucuronidase, encoded by 765082.3.1734_56.peg.
- Water + Paroxetine Mi Glucuronide → D-glucuronate + proton + Paroxetine Mi in the cytosol. Paroxetine Mi Glucuronide beta-glucuronidase, encoded by 765082.3.1734_56.peg.
- 2 Water + pitavastatin-glucuronide → 2 D-glucuronate + 2 proton + pitavastatin in the cytosol. pitavastatin-glucuronide beta-glucuronidase, encoded by 765082.3.1734_56.peg.
- Water + pravastatin glucuronide → D-glucuronate + pravastatin in the cytosol. pravastatin glucuronide beta-glucuronidase, encoded by 765082.3.1734_56.peg.
- Water + Lactam N-Glucuronide Of R406 → D-glucuronate + proton + R406 in the cytosol. Lactam N-Glucuronide Of R406 beta-glucuronidase, encoded by 765082.3.1734_56.peg.
- Water + Glucuronide R529 → D-glucuronate + proton + R529 in the cytosol. Glucuronide R529 beta-glucuronidase, encoded by 765082.3.1734_56.peg.
- Water + regorafenib-N-ß-glucuronide → D-glucuronate + proton + Regorafenib in the cytosol. Regorafenib-glucuronide beta-glucuronidase, encoded by 765082.3.1734_56.peg.
- Water + Repaglinide Acyl-Beta-D-Glucuronide → D-glucuronate + proton + Repaglinide in the cytosol. Repaglinide Acyl-Beta-D-Glucuronide beta-glucuronidase, encoded by 765082.3.1734_56.peg.
- Water + SKF 104557 Carbamyl Glucuronide → Carbon dioxide + D-glucuronate + proton + SKF 104557 (N-Despropyl Ropinirole) in the cytosol. SKF 104557 Carbamyl Glucuronide beta-glucuronidase, encoded by 765082.3.1734_56.peg.
- Water + SKF 96990 Glucuronide → D-glucuronate + SKF 96990 in the cytosol. SKF 96990 Glucuronide beta-glucuronidase, encoded by 765082.3.1734_56.peg.
- Water + SKF 89124 Glucuronide → D-glucuronate + Hydroxy Ropinirole in the cytosol. SKF 89124 Glucuronide beta-glucuronidase, encoded by 765082.3.1734_56.peg.
- 2 Water + rosuvastatin-glucuronide → 2 D-glucuronate + 2 proton + rosuvastatin in the cytosol. rosuvastatin-glucuronide beta-glucuronidase, encoded by 765082.3.1734_56.peg.
- R-6-Hydroxywarfarin Glucuronate + Water → R-6-Hydroxywarfarin + D-glucuronate + 2 proton in the cytosol. R-6-Hydroxywarfarin Glucuronate beta-glucuronidase, encoded by 765082.3.1734_56.peg.
- R-7-Hydroxy Warfarin Glucuronate + Water → R-7-Hydroxywarfarin + D-glucuronate + 2 proton in the cytosol. R-7-Hydroxy Warfarin Glucuronate beta-glucuronidase, encoded by 765082.3.1734_56.peg.
- R-8-Hydroxywarfarin Glucuronate + Water → R-8-Hydroxywarfarin + D-glucuronate + 2 proton in the cytosol. R-8-Hydroxywarfarin Glucuronate beta-glucuronidase, encoded by 765082.3.1734_56.peg.
- Water + SCH 488128 → Ezetimibe + D-glucuronate in the cytosol. SCH 488128 beta-glucuronidase, encoded by 765082.3.1734_56.peg.
- Water + SCH 57871 Glucuronide → D-glucuronate + SCH 57871 in the cytosol. SCH 57871 Glucuronide beta-glucuronidase, encoded by 765082.3.1734_56.peg.
- Water + Nw 1689 Acyl Glucuronide → D-glucuronate + proton + Nw 1689 (N-Dealkylated Safinamide) in the cytosol. Nw 1689 Acyl Glucuronide beta-glucuronidase, encoded by 765082.3.1734_56.peg.
- Water + Sulfathiazole Glucuronide → D-glucuronate + Sulfathiazole in the cytosol. Sulfathiazole Glucuronide beta-glucuronidase, encoded by 765082.3.1734_56.peg.
- Water + simvastatin-acyl-glucuronide → D-glucuronate + proton + simvastatin dihydroxy acid form in the cytosol. simvastatin-acyl-glucuronide beta-glucuronidase, encoded by 765082.3.1734_56.peg.
- Water + 2-Sulfamoylacetylphenol Glucuronide → D-glucuronate + proton + 2-Sulfamoylacetylphenol in the cytosol. 2-Sulfamoylacetylphenol Glucuronide beta-glucuronidase, encoded by 765082.3.1734_56.peg.
- Water + SN38 glucuronide → D-glucuronate + proton + SN-38 in the cytosol. SN38 glucuronide beta-glucuronidase, encoded by 765082.3.1734_56.peg.
- Water + Sulfinpyrazone Glucuronide → D-glucuronate + Sulfinpyrazone in the cytosol. Sulfinpyrazone Glucuronide beta-glucuronidase, encoded by 765082.3.1734_56.peg.
- Water + Sulfinpyrazone Sulfone Glucuronide → D-glucuronate + Sulfinpyrazone Sulfone in the cytosol. Sulfinpyrazone Sulfone Glucuronide beta-glucuronidase, encoded by 765082.3.1734_56.peg.
- Water + Sitagliptin M3 (Ether Glucuronide Conjugate Of A Hydroxylated Derivative) → D-glucuronate + Sitagliptin in the cytosol. Sitagliptin M3 (Ether Glucuronide Conjugate Of A Hydroxylated Derivative) beta-glucuronidase, encoded by 765082.3.1734_56.peg.
- Water + proton + Sitagliptin M4 (N-Carbomyl Glucuronide Conjugate) → Carbon dioxide + D-glucuronate + Sitagliptin in the cytosol. Sitagliptin M4 (N-Carbomyl Glucuronide Conjugate) beta-glucuronidase, encoded by 765082.3.1734_56.peg.
- S-4-Hydroxywarfarin Glucuronate + Water → S-4-Hydroxywarfarin + D-glucuronate + 2 proton in the cytosol. S-4-Hydroxywarfarin Glucuronate beta-glucuronidase, encoded by 765082.3.1734_56.peg.
- S-6-Hydroxywarfarin Glucuronate + Water → S-6-Hydroxywarfarin + D-glucuronate + 2 proton in the cytosol. S-6-Hydroxywarfarin Glucuronate beta-glucuronidase, encoded by 765082.3.1734_56.peg.
- Water + N-(2-Methyl-3-Chlorophenyl)-Anthranilic Acid → D-glucuronate + proton + Tolfenamic Acid in the cytosol. N-(2-Methyl-3-Chlorophenyl)-Anthranilic Acid beta-glucuronidase, encoded by 765082.3.1734_56.peg.
- Water + Troglitazone Glucuronide → D-glucuronate + Troglitazone in the cytosol. Troglitazone Glucuronide beta-glucuronidase, encoded by 765082.3.1734_56.peg.
- Water + N-(2-Hydroxymethyl-3-Chlorophenyl)-Anthranilic Acid → D-glucuronate + proton + Tolfenamic Acid 2 in the cytosol. N-(2-Hydroxymethyl-3-Chlorophenyl)-Anthranilic Acid beta-glucuronidase, encoded by 765082.3.1734_56.peg.
- Water + N-(2-Hydroxymethyl-3-Chloro-4-Hydroxyphenyl)-Anthranilic Acid → D-glucuronate + proton + Tolfenamic Acid 2A in the cytosol. N-(2-Hydroxymethyl-3-Chloro-4-Hydroxyphenyl)-Anthranilic Acid beta-glucuronidase, encoded by 765082.3.1734_56.peg.
- Water + N-(2-Formyl-3-Chlorophenyl) Anthranilic Acid → D-glucuronate + proton + Tolfenamic Acid 3 in the cytosol. N-(2-Formyl-3-Chlorophenyl) Anthranilic Acid beta-glucuronidase, encoded by 765082.3.1734_56.peg.
- Water + Tolfenamic Acid M4A → D-glucuronate + proton + Tolfenamic Acid 1A in the cytosol. Tolfenamic Acid M4A beta-glucuronidase, encoded by 765082.3.1734_56.peg.
- Water + N-(2-Methyl-3- Chloro-4-Hydroxyphenyl)-Anthranilic Acid → D-glucuronate + proton + Tolfenamic Acid 1A in the cytosol. N-(2-Methyl-3- Chloro-4-Hydroxyphenyl)-Anthranilic Acid beta-glucuronidase, encoded by 765082.3.1734_56.peg.
- Water + Tolfenamic Acid M5A → D-glucuronate + Tolfenamic Acid 1B in the cytosol. Tolfenamic Acid M5A beta-glucuronidase, encoded by 765082.3.1734_56.peg.
- Water + Tolfenamic Acid M5B → D-glucuronate + N-(2-Methyl-3-Chloro-5-Hydroxyphenyl)-Anthranilic Acid in the cytosol. Tolfenamic Acid M5B beta-glucuronidase, encoded by 765082.3.1734_56.peg.
- Water + N-(2-Methyl-3-Chloro-5-Hydroxyphenyl)-Anthranilic Acid → D-glucuronate + proton + Tolfenamic Acid 1B in the cytosol. N-(2-Methyl-3-Chloro-5-Hydroxyphenyl)-Anthranilic Acid beta-glucuronidase, encoded by 765082.3.1734_56.peg.
- Water + N-(2-Carboxy-3-Chlorophenyl)-Anthranilic Acid → D-glucuronate + proton + Tolfenamic Acid 4 in the cytosol. N-(2-Carboxy-3-Chlorophenyl)-Anthranilic Acid beta-glucuronidase, encoded by 765082.3.1734_56.peg.
- Water + N-(2-Methyl-3-Chloro-4-Metoxyphenyl)-Anthranilic Acid → D-glucuronate + proton + Tolfenamic Acid 1X in the cytosol. N-(2-Methyl-3-Chloro-4-Metoxyphenyl)-Anthranilic Acid beta-glucuronidase, encoded by 765082.3.1734_56.peg.
- Water + Telmisartan Glucuronide → D-glucuronate + proton + Telmisartan in the cytosol. Telmisartan Glucuronide beta-glucuronidase, encoded by 765082.3.1734_56.peg.
- Water + Tolcapone N-Acetyl Amino Glucuronide → D-glucuronate + Tolcapone N-Acetyl Amino Metabolite in the cytosol. Tolcapone N-Acetyl Amino Glucuronide beta-glucuronidase, encoded by 765082.3.1734_56.peg.
- Water + Tolcapone Amine Glucuronide → D-glucuronate + Tolcapone Amine Derivative in the cytosol. Tolcapone Amine Glucuronide beta-glucuronidase, encoded by 765082.3.1734_56.peg.
- Water + Tolcapone 3-Beta-D-Glucuronide → D-glucuronate + Tolcapone in the cytosol. Tolcapone 3-Beta-D-Glucuronide beta-glucuronidase, encoded by 765082.3.1734_56.peg.
- Water + Tempol 1-O-Glucuronide And 4-O-Glucoside → D-glucuronate + proton + Tempol 4-O-Glucoside in the cytosol. Tempol 1-O-Glucuronide And 4-O-Glucoside beta-glucuronidase, encoded by 765082.3.1734_56.peg.
- Water + Tempol 4-O-Glucuronide → D-glucuronate + proton + Tempol Hydroxylamine in the cytosol. Tempol 4-O-Glucuronide beta-glucuronidase, encoded by 765082.3.1734_56.peg.
- Water + thiomethyl-sulphoxide-acetaminophen-glucuronide → D-glucuronate + thiomethyl-sulphoxide-conjugate-acetaminophen in the cytosol. thiomethyl-sulphoxide-acetaminophen-glucuronide beta-glucuronidase, encoded by 765082.3.1734_56.peg.
- 2 S-Adenosyl-L-homocysteine + Eltrombopag M3 (Glucuronide Conjugate) + 4 proton + 2 Nicotinamide adenine dinucleotide - reduced → 2 S-Adenosyl-L-methionine + D-glucuronate + 2 Nicotinamide adenine dinucleotide + Sb-611855 (Intermediate Of M3) in the cytosol. Eltrombopag M3 (Glucuronide Conjugate) beta-glucuronidase, encoded by 765082.3.1734_56.peg.
- S-Adenosyl-L-methionine + glucuronide-conjugate of 3-methoxy-acetaminophen + Water → 3-methoxy-acetaminophen + S-Adenosyl-L-homocysteine + D-glucuronate + proton in the cytosol. glucuronide-conjugate of 3-methoxy-acetaminophen beta-glucuronidase, encoded by 765082.3.1734_56.peg.